One subsystem of AGORA2 Pseudomonas stutzeri ATCC 14405 CCUG 16156, a genome-scale metabolic model of Pseudomonas stutzeri ATCC 14405 CCUG 16156, version 2.01: 23 reactions and 24 genes.
Reactions are grouped by the subsystem they have in other AGORA2 strains.

- Ethanolamine => Acetaldehyde + Ammonium in the cytoplasm. Ethanolamine ammonia-lyase (EC 4.3.1.7), encoded by PSTZOBELL_RS10695 or PSTZOBELL_RS15045 or PSTZOBELL_RS15050 or PSTZOBELL_RS10690.
- Acetyl-CoA + D-Glucosamine 1-phosphate => N-Acetyl-D-glucosamine 1-phosphate + CoA + H+ in the cytoplasm. glucosamine-1-phosphate N-acetyltransferase (EC 2.3.1.157), encoded by 32042.3.3383_5_4.peg.
- ATP + Ammonium + Undecaprenyl-diphospho-N-acetylmuramoyl-(N-acetylglucosamine)-L-alanyl-D-glutamyl-L-lysyl-D-alanyl-D-alanine => ADP + H+ + phosphate + Undecaprenyl-diphospho-N-acetylmuramoyl-(N-acetylglucosamine)-L-alanyl-D-glutaminyl-L-lysyl-D-alanyl-D-alanine in the cytoplasm. glutamine synthetase (uaaAgld) (EC 6.3.1.2), encoded by PSTZOBELL_RS03745 or PSTZOBELL_RS15720.
- Glycerol 3-phosphate + fa6coa,Iso-C16:0 CoA Isohexadecanoyl-CoA <=> 1-hexadecanoyl-sn-glycerol 3-phosphate + CoA in the cytoplasm. Hexadecanoyl(palmitoyl)-glycerol-3-phosphate O-acyltransferase, encoded by PSTZOBELL_RS13185 or (PSTZOBELL_RS12275 and PSTZOBELL_RS12780).
- D-Glucosamine 1-phosphate <=> D-Glucosamine 6-phosphate in the cytoplasm. phosphoglucosamine mutase (EC 5.4.2.10), encoded by 32042.3.703_3.peg.
- Glycerol 3-phosphate + Stearoyl-CoA (n-C18:0CoA) => 1-octadecanoyl-sn-glycerol 3-phosphate + CoA in the cytoplasm. Stearoyl-glycerol-3-phosphate O-acyltransferase, encoded by PSTZOBELL_RS13185 or (PSTZOBELL_RS12275 and PSTZOBELL_RS12780).
- Glycerol 3-phosphate + Tetradecanoyl-CoA (n-C14:0CoA) <=> 1-tetradecanoyl-sn-glycerol 3-phosphate + CoA in the cytoplasm. Tetradecanoyl-CoA(myristoyl)-glycerol-3-phosphate O-acyltransferase, encoded by PSTZOBELL_RS13185 or (PSTZOBELL_RS12780 and PSTZOBELL_RS12275).
- dTDP-4-dehydro-6-deoxy-alpha-D-glucose(2-) => dTDP-4-dehydro-6-deoxy-L-mannose(2-) in the cytoplasm. DTDP-4-Dehydrorhamnose 3, 5-Epimerase (EC 5.1.3.13), encoded by PSTZOBELL_RS07835.
- H+ + NADPH + UDP-N-acetyl-3-O-(1-carboxyvinyl)-D-glucosamine => NADP+ + UDP-N-acetylmuramate in the cytoplasm. UDP-N-acetylenolpyruvoylglucosamine reductase (EC 1.1.1.158), encoded by PSTZOBELL_RS12820.
- L-alanine + ATP + UDP-N-acetylmuramate => ADP + H+ + phosphate + UDP-N-acetylmuramoyl-L-alanine in the cytoplasm. UDP-N-acetylmuramoyl-L-alanine synthetase (EC 6.3.2.8), encoded by PSTZOBELL_RS04335.
- ATP + D-Glutamate + UDP-N-acetylmuramoyl-L-alanine => ADP + H+ + phosphate + UDP-N-acetylmuramoyl-L-alanyl-D-glutamate in the cytoplasm. UDP-N-acetylmuramoyl-L-alanyl-D-glutamate synthetase (EC 6.3.2.9), encoded by PSTZOBELL_RS04350.
- meso-2,6-Diaminoheptanedioate + ATP + UDP-N-acetylmuramoyl-L-alanyl-D-glutamate => ADP + H+ + phosphate + UDP-N-acetylmuramoyl-L-alanyl-D-gamma-glutamyl-meso-2,6-diaminopimelate in the cytoplasm. UDP-N-acetylmuramoyl-L-alanyl-D-glutamyl-meso-2,6-diaminopimelate synthetase (EC 6.3.2.13), encoded by PSTZOBELL_RS04365.
- D-Alanyl-D-alanine + ATP + UDP-N-acetylmuramoyl-L-alanyl-D-gamma-glutamyl-meso-2,6-diaminopimelate => ADP + H+ + phosphate + UDP-N-acetylmuramoyl-L-alanyl-D-glutamyl-meso-2,6-diaminopimeloyl-D-alanyl-D-alanine in the cytoplasm. UDP-N-acetylmuramoyl-L-alanyl-D-glutamyl-meso-2,6-diaminopimeloyl-D-alanyl-D-alanine synthetase (EC 6.3.2.15), no gene assigned.
- Undecaprenyl phosphate + UDP-N-acetylmuramoyl-L-alanyl-D-glutamyl-meso-2,6-diaminopimeloyl-D-alanyl-D-alanine => Undecaprenyl-diphospho-N-acetylmuramoyl-L-alanyl-D-glutamyl-meso-2,6-diaminopimeloyl-D-alanyl-D-alanine + UMP in the cytoplasm. phospho-N-acetylmuramoyl-pentapeptide-transferase (meso-2,6-diaminopimelate) (EC 2.7.8.13), encoded by PSTZOBELL_RS04355.
- UDP-N-acetyl-alpha-D-glucosamine(2-) + Undecaprenyl-diphospho-N-acetylmuramoyl-L-alanyl-D-glutamyl-meso-2,6-diaminopimeloyl-D-alanyl-D-alanine => H+ + Undecaprenyl-diphospho-N-acetylmuramoyl-(N-acetylglucosamine)-L-ala-D-glu-meso-2,6-diaminopimeloyl-D-ala-D-ala + UDP in the cytoplasm. UDP-N-acetylglucosamine-N-acetylmuramyl-(pentapeptide)pyrophosphoryl-undecaprenol N-acetylglucosamine transferase (EC 2.4.1.227), encoded by PSTZOBELL_RS04340.
- ATP + Ammonium + Undecaprenyl-diphospho-N-acetylmuramoyl-(N-acetylglucosamine)-L-ala-D-glu-meso-2,6-diaminopimeloyl-D-ala-D-ala => ADP + H+ + phosphate + Undecaprenyl-diphospho-N-acetylmuramoyl-(N-acetylglucosamine)-L-alanyl-D-glutaminyl-meso-2,6-diaminopimeloyl-D-alanyl-D-alanine in the cytoplasm. glutamine synthetase (uaagmda) (EC 6.3.1.2), encoded by PSTZOBELL_RS15720 or PSTZOBELL_RS03745.
- Peptidoglycan polymer (n-1 subunits) + H+ + Undecaprenyl-diphospho-N-acetylmuramoyl-(N-acetylglucosamine)-L-ala-D-glu-meso-2,6-diaminopimeloyl-D-ala-D-ala => Peptidoglycan polymer (n subunits) + CO2 + Undecaprenyl diphosphate in the cytoplasm. Peptidoglycan subunit synthesis, encoded by PSTZOBELL_RS12145 or PSTZOBELL_RS00790.
- H2O + Undecaprenyl diphosphate => H+ + phosphate + Undecaprenyl phosphate in the cytoplasm. undecaprenyl-diphosphatase (EC 3.6.1.27), encoded by PSTZOBELL_RS15540 or PSTZOBELL_RS04905.
- UDP-N-acetylmuramoyl-L-alanyl-gamma-D-glutamyl-L-lysyl-D-alanyl-D-alanine + Undecaprenyl phosphate => Undecaprenyl-diphospho-N-acetylmuramoyl-L-alanyl-gamma-D-glutamyl-L-lysyl-D-alanyl-D-alanine + UMP in the cytoplasm. phospho-N-acetylmuramoyl-pentapeptide-transferase (gamma-glutamate) (EC 2.7.8.13), encoded by PSTZOBELL_RS04355.
- Undecaprenyl-diphospho-N-acetylmuramoyl-L-alanyl-gamma-D-glutamyl-L-lysyl-D-alanyl-D-alanine + UDP-N-acetyl-alpha-D-glucosamine(2-) => H+ + Undecaprenyl-diphospho-N-acetylmuramoyl-(N-acetylglucosamine)-L-alanyl-gamma-D-glutamyl-L-lysyl-D-alanyl-D-alanine + UDP in the cytoplasm. UDP-N-acetylglucosamine-N-acetylmuramyl-(pentapeptide)pyrophosphoryl-undecaprenol N-acetylglucosamine transferase (EC 2.4.1.227), encoded by PSTZOBELL_RS04340.
- ATP + Ammonium + Undecaprenyl-diphospho-N-acetylmuramoyl-(N-acetylglucosamine)-L-alanyl-gamma-D-glutamyl-L-lysyl-D-alanyl-D-alanine => ADP + H+ + phosphate + Undecaprenyl-diphospho-N-acetylmuramoyl-(N-acetylglucosamine)-L-alanyl-D-isoglutaminyl-L-lysyl-D-alanyl-D-alanine in the cytoplasm. glutamine synthetase (uaaGgla) (EC 6.3.1.2), encoded by PSTZOBELL_RS15720 or PSTZOBELL_RS03745.
- Farnesyl diphosphate + 8 Isopentenyl diphosphate => 8 Diphosphate + Undecaprenyl diphosphate in the cytoplasm. Undecaprenyl diphosphate synthase (EC 2.5.1.31), encoded by PSTZOBELL_RS20180.
- 2-Octaprenyl-6-methoxy-1,4-benzoquinone + S-Adenosyl-L-methionine => 2-Octaprenyl-3-methyl-6-methoxy-1,4-benzoquinone + S-Adenosyl-L-homocysteine + H+ in the cytoplasm. URFGTT (EC 2.1.1.-), encoded by 32042.3.755_13.peg.

Genes: PSTZOBELL_RS10695, PSTZOBELL_RS15045, PSTZOBELL_RS15050, PSTZOBELL_RS10690, 32042.3.3383_5_4.peg, PSTZOBELL_RS03745, PSTZOBELL_RS15720, PSTZOBELL_RS13185, PSTZOBELL_RS12275, PSTZOBELL_RS12780, PSTZOBELL_RS04355, PSTZOBELL_RS12145, PSTZOBELL_RS00790, 32042.3.703_3.peg, PSTZOBELL_RS07835, PSTZOBELL_RS04365, PSTZOBELL_RS04340, PSTZOBELL_RS04350, PSTZOBELL_RS04335, PSTZOBELL_RS12820, PSTZOBELL_RS15540, PSTZOBELL_RS04905, PSTZOBELL_RS20180, 32042.3.755_13.peg

Subsystem: Cell wall biosynthesis